One subsystem of 1403338.3 (emmamglass/PATHGENN), a genome-scale metabolic model of Porphyromonas gingivalis A7A1-28: 4 reactions and 5 genes.
The model file names no subsystems; reactions are grouped by the subsystem or pathway that their identifiers have in BiGG, VMH, KEGG or MetaCyc, so a group may be only a fragment of its pathway.
The model names genes by KEGG entries, such as pgn:PGN_1800. These are probably homologs, not this organism's own genes.

1. 4,5-Dihydro-4-oxo-5-imidazolepropanoate hydro-lyase, EC 4.2.1.49
   4-Imidazolone-5-propanoate <=> H2O + Urocanate  (cytosol)
   Genes: pgn:PGN_1800

2. 5-Formiminotetrahydrofolate:L-glutamate N-formiminotransferase, EC 2.1.2.5
   5-Formiminotetrahydrofolate + L-Glutamate <=> N-Formimino-L-glutamate + Tetrahydrofolate  (cytosol)
   Genes: mgk:FSB76_22990 or pgn:PGN_1633

3. 4-imidazolone-5-propanoate amidohydrolase, EC 3.5.2.7
   H2O + 4-Imidazolone-5-propanoate => N-Formimino-L-glutamate  (cytosol)
   Genes: pgi:PG_0328

4. L-Histidine Ammonia-Lyase (Urocanate-Forming), EC 4.3.1.3
   L-Histidine => Urocanate + NH3  (cytosol)
   Genes: pgt:PGTDC60_1443

Genes: pgn:PGN_1800, mgk:FSB76_22990, pgn:PGN_1633, pgi:PG_0328, pgt:PGTDC60_1443

Subsystem: Histidine metabolism